blankName (QuantitativeBiology/ai-hackathon-humangem): Cholesterol metabolism
Organism: Homo sapiens
60 reactions and 31 genes.

reaction | equation | compartment | EC | gene rule | PMID
MAR01437: acetyl-CoA:acetoacetyl-CoA C-acetyltransferase (thioester-hydrolysing, carboxymethyl-forming) | acetoacetyl-CoA + acetyl-CoA + H2O => CoA + H+ + HMG-CoA | cytosol | 2.3.3.10 | HMGCS1 | 7913309, 11087424, 11108725, 1358203, 7893153
MAR01451: ATP:(R)-5-diphosphomevalonate carboxy-lyase (adding ATP | (R)-5-diphosphomevalonate + ATP => ADP + CO2 + isopentenyl-pPP + Pi | cytosol | 4.1.1.33 | MVD | 8626466, 11108725, 12121718, 12520181, 12736493, 12913254, 14972328, 15467276, 17180682, 8626466, 9375384
MAR01457: Dimethylallyl-diphosphate:isopentenyl-diphosphate dimethylallyltranstransferase | dimethylallyl-PP + isopentenyl-pPP => geranyl-PP + PPi | cytosol | 2.5.1.1, 2.5.1.10, 2.5.1.29 | GGPS1 or FDPS | 10026212, 9741684, 16684881, 11108725, 12121718, 17180682, 7295734, 8119922, 8188698
MAR01460: Geranyl-diphosphate:isopentenyl-diphosphate geranyltrans-transferase | geranyl-PP + isopentenyl-pPP => farnesyl-PP + PPi | cytosol | 2.5.1.1, 2.5.1.10, 2.5.1.29 | GGPS1 or FDPS | 10026212, 9741684, 16684881, 11108725, 12121718, 17180682, 7295734, 8119922, 8188698
MAR11408: Farnesyltranstransferase | farnesyl-PP + isopentenyl-pPP => PPi + 2-Trans,6-Trans,10-Trans-Geranylgeranyl Diphosphate | cytosol | 2.5.1.29 | GGPS1 | 17477828, 17477829
MAR01531 | H+ + NADH + O2 + provitamin D3 => 27alpha-hydroxy-7-dehydrocholesterol + H2O + NAD+ | cytosol | 1.14.13.15 | CYP27A1 | 11254748, 12581873
MAR01570 | H+ + NADPH + zymosterol => cholestenol + NADP+ | cytosol | 1.3.1.72 | DHCR24 | 12162789, 9291139, 9638657
MAR01577: (S)-3-hydroxy-3-methylglutaryl-CoA acetoacetate-lyase (acetyl-CoA-forming) | HMG-CoA => acetoacetate + acetyl-CoA | mitochondria | 4.1.3.4 | HMGCL or HMGCLL1 | 8440722, 164460, 8440722
MAR01576: Acetoacetate:CoA ligase (AMP-forming) | acetoacetate + ATP + CoA => acetoacetyl-CoA + AMP + PPi | mitochondria | 6.2.1.16 | AACS | 4073493
MAR03105: acetyl-CoA:acetyl-CoA C-acetyltransferase | acetoacetyl-CoA + CoA <=> 2 acetyl-CoA | peroxisome | 2.3.1.9 | ACAT2 | 10064897, 10806397, 1121274, 11330060, 15733928, 1679347, 16927236, 17236799, 1735445, 1979337, 3194209, 6131897, 6378901, 7911016, 8241273
MAR04630: (R)-Mevalonate:NADP+ oxidoreductase (CoA acylating) | 2 H+ + HMG-CoA + 2 NADPH => (R)-mevalonate + CoA + 2 NADP+ | peroxisome | 1.1.1.34 | HMGCR | 10698924, 11108725, 12454262, 3745272, 3883347
MAR01520: Mevalonate Kinase (ATP) | (R)-mevalonate + ATP => ADP + H+ + (R)-5-phosphomevalonate | peroxisome | 2.7.1.36 | MVK | 11111079
MAR01628: Phosphomevalonate Kinase | ATP + (R)-5-phosphomevalonate => ADP + (R)-5-diphosphomevalonate | peroxisome | 2.7.4.2 | PMVK | 11111079
MAR00441: Diphosphomevalonate Decarboxylase | ATP + (R)-5-diphosphomevalonate => ADP + CO2 + isopentenyl-pPP + Pi | peroxisome | 4.1.1.33 | MVD | 8188698
MAR00285: Dimethylallyltranstransferase | isopentenyl-pPP + dimethylallyl-PP => PPi + geranyl-PP | peroxisome | 2.5.1.1 | FDPS | 8188698
MAR01397: Geranyltranstransferase | isopentenyl-pPP + geranyl-PP => PPi + farnesyl-PP | peroxisome | 2.5.1.10 | FDPS | 8188698
MAR01468: Isopentenyl-Diphosphate D-Isomerase | isopentenyl-pPP <=> dimethylallyl-PP | peroxisome | 5.3.3.2 | IDI1 or IDI2 | 11111079
MAR01446: Hydroxymethylglutaryl Coenzyme A Reductase (Ir) | 2 H+ + 2 NADPH + HMG-CoA => CoA + 2 NADP+ + (R)-mevalonate | endoplasmic reticulum | 1.1.1.88 | HMGCR | 2991281
MAR01449: Hydroxymethylglutaryl Coenzyme A Lyase | HMG-CoA => acetyl-CoA + acetoacetate | peroxisome | 4.1.3.4 | HMGCL | 11111079
MAR01497: Cytochrome P450 Lanosterol 14-Alpha-Demethylase (NADP) | 2 H+ + lanosterol + 3 NADPH + 3 O2 => 4,4-dimethyl-5alpha-cholesta-8,14,24-trien-3beta-ol + formate + 4 H2O + 3 NADP+ | cytosol | 1.14.14.1 | CYP4F8 | 10405341
MAR01510: Lathosterol Oxidase | H+ + NADPH + O2 + lathosterol => 2 H2O + NADP+ + provitamin D3 | endoplasmic reticulum | 1.3.3.2 | SC5D or CYP7A1 | 10344195
MAR00228: 7-Dehydrocholesterol Reductase | H+ + NADPH + provitamin D3 => cholesterol + NADP+ | endoplasmic reticulum | 1.3.1.21 | DHCR7 | 15670717
MAR01578: Cholesterol Monooxygenase | cholesterol + H+ + NADPH + O2 <=> H2O + NADP+ + 20-hydroxycholesterol | mitochondria | - | - | 1525048
MAR01715: Squalene Synthase | H+ + NADPH + 2 farnesyl-PP => NADP+ + 2 PPi + squalene | endoplasmic reticulum | 2.5.1.21 | FDFT1 | 1318747
MAR01714: Squalene Epoxidase, Endoplasmic Reticular (NADP) | H+ + NADPH + O2 + squalene => H2O + NADP+ + squalene 2,3-oxide | endoplasmic reticulum | 1.14.99.7 | SQLE | 1964954
MAR01498: Lanosterol Synthase | squalene 2,3-oxide => lanosterol | endoplasmic reticulum | 5.4.99.7 | LSS | 17925399, 17925400, 18830876, 18830877
MAR02200: Lanosterol, NADPH:Oxygen Oxidoreductase (14-Methyl Cleaving) | 2 H+ + 3 NADPH + 3 O2 + lanosterol => formate + 4 H2O + 3 NADP+ + 4,4-dimethyl-5alpha-cholesta-8,14,24-trien-3beta-ol | endoplasmic reticulum | 1.14.13.70 | CYP51A1 | 11969204, 7946524
MAR00101: C-14 Sterol Reductase | H+ + NADPH + 4,4-dimethyl-5alpha-cholesta-8,14,24-trien-3beta-ol => NADP+ + 14-demethyllanosterol | endoplasmic reticulum | 1.3.1.70 | TM7SF2 | 11969204, 16784888, 7946524
MAR00116: C-4 Sterol Methyl Oxidase (4, 4-Dimethylzymosterol) | 3 H+ + 3 NADPH + 3 O2 + 14-demethyllanosterol => 4 H2O + 3 NADP+ + 4alpha-carboxy-4beta-methyl-5alpha-cholesta-8,24-dien-3beta-ol | endoplasmic reticulum | 4.2.1.17 | MSMO1 | -
MAR00113: C-3 Sterol Dehydrogenase (4-Methylzymosterol) | NADP+ + 4alpha-carboxy-4beta-methyl-5alpha-cholesta-8,24-dien-3beta-ol => CO2 + H+ + NADPH + 3-keto-4-methylzymosterol | endoplasmic reticulum | - | NSDHL | 10710235, 14506130
MAR00117: C-4 Methyl Sterol Oxidase | NADP+ + O2 + 3-keto-4-methylzymosterol => CO2 + H+ + NADPH + Zymosterol Intermediate 2 | endoplasmic reticulum | - | NSDHL | -
MAR00115: C-3 Sterol Keto Reductase (Zymosterol) | H+ + NADPH + Zymosterol Intermediate 2 => NADP+ + zymosterol | endoplasmic reticulum | 4.2.1.17 | HSD17B4 | 12829805
MAR00443: 3-Beta-Hydroxysteroid-Delta (8), Delta (7)-Isomerase | zymosterol => 5alpha-cholesta-7,24-dien-3beta-ol | endoplasmic reticulum | 5.3.3.5 | EBP | 10391219
MAR01508: Lathosterol Oxidase | H+ + NADPH + O2 + 5alpha-cholesta-7,24-dien-3beta-ol => 2 H2O + NADP+ + 7-dehydrodesmosterol | endoplasmic reticulum | 1.3.3.2 | SC5D | 10344195
MAR00227: 7-Dehydrocholesterol Reductase | H+ + NADPH + 7-dehydrodesmosterol => NADP+ + desmosterol | endoplasmic reticulum | 1.3.1.21 | DHCR7 | 9465114
MAR00222: 24-Dehydrocholesterol Reductase [Precursor] | FADH2 + desmosterol => cholesterol + FAD | endoplasmic reticulum | 2.3.1.42 | DHCR24 | 17984220, 19520779, 19520780
MAR08218: Desmosterol Reductase | H+ + NADPH + desmosterol => cholesterol + NADP+ | endoplasmic reticulum | - | DHCR24 | 17015489, 18216769, 6833883, 11229876
MAR02206: Lanosterol D24-Reductase | NADP+ + lathosterol <=> H+ + NADPH + 5alpha-cholesta-7,24-dien-3beta-ol | endoplasmic reticulum | 1.3.1.72 | DHCR24 | 7946524
MAR02337: Delta24-Sterol Reductase | H+ + NADPH + zymosterol <=> NADP+ + cholestenol | endoplasmic reticulum | 1.3.1.72 | DHCR24 | 12162789, 9291139, 9638657
MAR02339: 5Alpha-Cholest-7-En-3Beta-Ol Delta7-Delta8-Isomerase | lathosterol <=> cholestenol | endoplasmic reticulum | 5.3.3.5 | EBP | 10391219, 12133002, 4475632, 5810070
MAR00118: C-4 Methyl Sterol Oxidase | NAD+ + O2 + 3-keto-4-methylzymosterol => CO2 + H+ + NADH + Zymosterol Intermediate 2 | endoplasmic reticulum | - | MSMO1 or NSDHL | -
MAR02301: Hydroxysteroid (17-Beta) Dehydrogenase 7 | 3 H+ + NADP+ + 3-keto-4-methylzymosterol <=> NADPH + 4alpha-methylzymosterol | endoplasmic reticulum | 1.1.1.270 | HSD17B7 | 10544267, 12732193, 12829805
MAR02302: Biosynthesis of Steroids Enzyme Catalyzed | 2 H2O + 4alpha-methylzymosterol => CO2 + 6 H+ + zymosterol | endoplasmic reticulum | - | - | 11108725
MAR00114: C-3 Sterol Dehydrogenase (4-Methylzymosterol) | NAD+ + 4alpha-carboxy-4beta-methyl-5alpha-cholesta-8,24-dien-3beta-ol => CO2 + H+ + NADH + 3-keto-4-methylzymosterol | endoplasmic reticulum | - | NSDHL | 12829805
MAR02300: Methylsterol Monooxygenase | H+ + NADPH + 2 O2 + 14-demethyllanosterol => 2 H2O + NADP+ + 4alpha-carboxy-4beta-methyl-5alpha-cholesta-8,24-dien-3beta-ol | endoplasmic reticulum | 1.14.13.72 | - | 14653780, 6299366, 7430141
MAR02026: Farnesyl-Diphosphate:Farnesyl-Diphosphate Farnesyltransferase | 2 farnesyl-PP => PPi + presqualene-PP | endoplasmic reticulum | 2.5.1.21 | FDFT1 | 11108725, 1527001, 17180682, 7864626, 8509416
MAR02147: Presqualene Diphosphate:Farnesyl-Diphosphate Farnesyltransferase | H+ + NADPH + presqualene-PP => NADP+ + PPi + squalene | endoplasmic reticulum | 2.5.1.21 | FDFT1 | 10449533, 1527001, 7864626, 8509416
MAR03061: 7-Dehydrocholesterol Reductase | H+ + NADPH + 7-dehydrodesmosterol <=> NADP+ + desmosterol | nucleus | 1.3.1.21 | DHCR7 | 11111101
MAR03419 | H+ + NADPH + desmosterol <=> NADP+ + cholesterol | nucleus | 1.1.1.35 | - | 11111101
MAR03434: Delta14-Sterol Reductase | H+ + NADPH + 4,4-Dimethylcholesta-8(9),14-Dien-3Beta-Ol <=> NADP+ + 4,4-dimethyl-5alpha-cholesta-8-en-3-beta-ol | endoplasmic reticulum | 1.3.1.70 | TM7SF2 | 11111101
MAR03536 | 3 24,25-dihydrolanosterol + CO2 <=> 2 H2O + 3 4,4-Dimethylcholesta-8(9),14-Dien-3Beta-Ol + 4 One Carbon Unit | cytosol | - | - | 11111101
MAR03420: Delta14-Sterol Reductase | H+ + NADPH + 4,4-Dimethylcholesta-8(9),14-Dien-3Beta-Ol <=> 4,4-dimethyl-5alpha-cholesta-8-en-3-beta-ol + NADP+ | cytosol | 1.3.1.70 | TM7SF2 | 11111101
MAR03598 | CO2 + 3 lanosterol => 3 4,4-dimethyl-5alpha-cholesta-8,14,24-trien-3beta-ol + 2 H2O + 4 One Carbon Unit | cytosol | - | - | 11111101
MAR09942: Hydrolysis of 1-Gamma-Linolenoyl-Cholesterol, Cholesterol-Ester (18:3, Delta 6, 9, 12) | H2O + 1-Gamma-Linolenoyl-Cholesterol, Cholesterol-Ester (18:3, Delta 6, 9, 12) => cholesterol + gamma-linolenate + H+ | lysosome | 3.1.1.13 | LIPA or CEL | 377822
MAR09943: Hydrolysis of 1-Linoleoyl-Cholesterol, Cholesterol-Ester (18:2, Delta 9, 12) | H2O + 1-Linoleoyl-Cholesterol, Cholesterol-Ester (18:2, Delta 9, 12) => cholesterol + H+ + linoleate | lysosome | 3.1.1.13 | LIPA or CEL | 377822
MAR09944: Hydrolysis of 1-Vaccenoyl-Cholesterol, Cholesterol-Ester (18:1, Delta 11) | H2O + 1-Vaccenoyl-Cholesterol, Cholesterol-Ester (18:1, Delta 11) => cholesterol + cis-vaccenic acid + H+ | lysosome | 3.1.1.13 | LIPA or CEL | 377822
MAR09945: Hydrolysis of 1-Timnodnoyl-Cholesterol, Cholesterol-Ester (20:5, Delta 5, 8, 11, 14, 17) | H2O + 1-Timnodnoyl-Cholesterol, Cholesterol-Ester (20:5, Delta 5,8,11,14,17) => cholesterol + EPA + H+ | lysosome | 3.1.1.13 | LIPA or CEL | 377822
MAR09946: Hydrolysis of Cholesteryl Arachidonate, Cholesterol-Ester (20:4, Delta 5, 8, 11, 14) | H2O + Cholesteryl Arachidonate, Cholesterol-Ester (20:4, Delta 5,8,11,14) => arachidonate + cholesterol + H+ | lysosome | 3.1.1.13 | LIPA or CEL | 377822
MAR09947: Hydrolysis of Cholesteryl Docosahexanoate, Cholesterol-Ester (22:6, Delta 4, 7, 10, 13, 16, 19) | H2O + Cholesteryl Docosahexanoate, Cholesterol-Ester (22:6, Delta 4,7,10,13,16,19) => cholesterol + DHA + H+ | lysosome | 3.1.1.13 | LIPA or CEL | 377822
MAR11506: Formation of Mevalonate-Lactone | (R)-mevalonate + H+ => H2O + Mevalonate-Lactone | cytosol | - | - | 11522061